"Glycine, serine and threonine metabolism" in an organism or community that the file does not name
Subsystem of iPfu, Genome-scale metabolic model of Pyrococcus furiosus Strain DSM 3638 (zhanglab/GEM-iPfu), a genome-scale metabolic model of an organism or community that the file does not name. It holds 4 reactions and 4 genes.

1. Aspartate kinase (AspK) (R00480), EC 2.7.2.4
   ATP + L-Aspartic acid (Asp-L) -> ADP + 4-Phospho-L-aspartate  (cytosol)
   Genes: PF1052
   Evidence: PMID 17012784, 19946135

2. L-Homoserine dehydrogenase, NADP (HseDH) (R01773), EC 1.1.1.3
   NAD + L-Homoserine <-> NADH + Proton (H+) + L-Aspartate 4-semialdehyde  (cytosol)
   Genes: PF1104
   Evidence: PMID 26154028
   Note: "this reaction also occurred in A501, but the psammotate has not annotated it. This enzyme, which was identified in Pyrococcus horikoshii, exhibits a very strong NADP binding that acts as an obstacle to NAD(P)-dependent dehydrogenase catalytic activity. NADP did not act as a cofactor with this enzyme in the reverse reaction, but as a strong inhibitor of NAD-dependent homoserine oxidation. They also performed kinetic analysis for the in vivo forward reaction of HseDH (Asa/NADH and Asa/NADPH). Interestingly, both NADH and NADPH were able to serve as the coenzyme for P. horikoshii HseDH, although

3. 3-Phosphoserine:2-oxoglutarate aminotransferase (SerC) (R04173), EC 2.6.1.52
   2-Oxoglutarate (Akg) + O-Phospho-L-serine (Pser) <-> L-Glutamic acid (Glu-L) + 3-Phosphohydroxypyruvate (3PHP)  (cytosol)
   Genes: PF1472
   Evidence: PMID 17071763
   Note: "change gene association from PF0071 to PF1472 based on PMID 17071763"

4. S-adenosyl-L-methionine:sarcosine N-methyltransferase [betaine-forming] (R10061), EC 2.1.1.157
   2 S-Adenosyl-L-methionine (SAM) + Sarcosine -> 2 S-Adenosyl-L-homocysteine + Glycine betaine  (cytosol)
   Genes: PF0137

Genes: PF1052, PF1104, PF1472, PF0137